Cardiolipin Biosynthesis CL(i-12:0/a-15:0/a-15:0/i-14:0)[rac] (SMP0415262)

Organism: Mus musculus
Category: Metabolite Pathway / Metabolic

Summary
Cardiolipin (CL) is an important component of the inner mitochondrial membrane where it constitutes about 20% of the total lipid composition. It is essential for the optimal function of numerous enzymes that are involved in mitochondrial energy metabolism (Wikipedia). Cardiolipin biosynthesis occurs mainly in the mitochondria, but there also exists an alternative synthesis route for CDP-diacylglycerol that takes place in the endoplasmic reticulum. This second route may supplement this pathway. All membrane-localized enzymes are coloured dark green in the image. First, dihydroxyacetone phosphate (or glycerone phosphate) from glycolysis is used by the cytosolic enzyme glycerol-3-phosphate dehydrogenase [NAD(+)] to synthesize sn-glycerol 3-phosphate. Second, the mitochondrial outer membrane enzyme glycerol-3-phosphate acyltransferase esterifies an acyl-group to the sn-1 position of sn-glycerol 3-phosphate to form 1-acyl-sn-glycerol 3-phosphate (lysophosphatidic acid or LPA). Third, the enzyme 1-acyl-sn-glycerol-3-phosphate acyltransferase converts LPA into phosphatidic acid (PA or 1,2-diacyl-sn-glycerol 3-phosphate) by esterifying an acyl-group to the sn-2 position of the glycerol backbone. PA is then transferred to the inner mitochondrial membrane to continue cardiolipin synthesis. Fourth, magnesium-dependent phosphatidate cytidylyltransferase catalyzes the conversion of PA into CDP-diacylglycerol. Fifth, CDP-diacylglycerol--glycerol-3-phosphate 3-phosphatidyltransferase synthesizes phosphatidylglycerophosphate (PGP). Sixth, phosphatidylglycerophosphatase and protein-tyrosine phosphatase dephosphorylates PGP to form phosphatidylglycerol (PG). Last, cardiolipin synthase catalyzes the synthesis of cardiolipin by transferring a phosphatidyl group from a second CDP-diacylglycerol to PG. It requires a divalent metal cation cofactor.

Reactions among these elements
1. Dihydroxyacetone phosphate + NADH => Glycerol 3-phosphate + NAD; enzyme: Glycerol-3-phosphate dehydrogenase [NAD(+)], cytoplasmic (Gpd1)
2. Isododecanoyl-CoA + Glycerol 3-phosphate => Coenzyme A + LysoPA(i-12:0/0:0); enzyme: Glycerol-3-phosphate acyltransferase
3. LysoPA(i-12:0/0:0) + Anteisopentadecanoyl-CoA => PA(i-12:0/a-15:0) + Coenzyme A; enzyme: 1-Acyl-sn-glycerol-3-phosphate acyltransferase epsilon
4. Cytidine triphosphate + PA(i-12:0/a-15:0) => Pyrophosphate + CDP-DG(i-12:0/a-15:0); enzyme: Phosphatidate cytidylyltransferase 2
5. CDP-DG(i-12:0/a-15:0) + Glycerol 3-phosphate => PGP(i-12:0/a-15:0) + Cytidine monophosphate; enzyme: CDP-diacylglycerol--glycerol-3-phosphate 3-phosphatidyltransferase, mitochondrial

Proteins
Glycerol-3-phosphate dehydrogenase [NAD(+)], cytoplasmic (Gpd1, P13707); Glycerol-3-phosphate dehydrogenase [NAD(+)], cytoplasmic (Gpd1, Q5DTS5); 1-Acyl-sn-glycerol-3-phosphate acyltransferase epsilon (Agpat5, Q9D1E8); 1-acyl-sn-glycerol-3-phosphate acyltransferase epsilon (Agpat5, Q8CGN6); Phosphatidate cytidylyltransferase 2 (Cds2, Q99L43); Phosphatidate cytidylyltransferase 2 (Cds2, Q6NSU1); CDP-diacylglycerol--glycerol-3-phosphate 3-phosphatidyltransferase, mitochondrial (Pgs1, Q8BHF7); CDP-diacylglycerol--glycerol-3-phosphate 3-phosphatidyltransferase, mitochondrial (Pgs1, Q8R4R7); Phosphatidylglycerophosphatase and protein-tyrosine phosphatase 1 (Ptpmt1, Q66GT5); Phosphatidylglycerophosphatase and protein-tyrosine phosphatase 1 (Ptpmt1, Q9D622); Glycerol-3-phosphate acyltransferase; Cardiolipin synthase

Genes in the diagram
Gpam, Crls1

Metabolites
Anteisopentadecanoyl-CoA; CDP-DG(a-15:0/i-14:0); CDP-DG(i-12:0/a-15:0); Coenzyme A; Cytidine monophosphate; Cytidine triphosphate; Dihydroxyacetone phosphate; Glycerol 3-phosphate; Hydrogen Ion; Isododecanoyl-CoA; LysoPA(i-12:0/0:0); NAD; NADH; PA(i-12:0/a-15:0); PG(16:0/16:0); PGP(i-12:0/a-15:0); Phosphate; Pyrophosphate; Water

References
PMID 3027100, PMID 3755721, PMID 3015943, PMID 1721057, PMID 16682971, PMID 16141072